agita_genomic (mishakula-group/Dechloromonas_agitata_GSM): FOLATE-SYN-GS1
Organism: an organism or community that the file does not name
20 reactions and 6 genes.

1. 10-Formyltetrahydrofolate:L-glutamate ligase (ADP-forming) (rxn01210_c0), EC 6.3.2.12
   ATP-c0 + L-Glutamate-c0 + 10-Formyltetrahydrofolate-c0 => Phosphate-c0 + H+-c0 + ADP-c0 + 10-Formyl-THF-L-glutamate  (cytosol)
   Genes: NZ_KI912532_1_94190_92892

2. 5,6,7,8-tetrahydrofolate:NADP+ oxidoreductase (DHFR), EC 1.5.1.3, 1.5.1.4
   NADP-c0 + Tetrahydrofolate <=> H+-c0 + NADPH-c0 + Dihydrofolate-c0  (cytosol)
   Genes: NZ_KI912532_1_1502968_1502504

3. dihydrofolate:NAD+ oxidoreductase (DHFOR), EC 1.5.1.3, 1.5.1.4
   NAD-c0 + Dihydrofolate-c0 <=> H+-c0 + NADH-c0 + Folate-c0  (cytosol)
   Genes: NZ_KI912532_1_1502968_1502504

4. 5,6,7,8-tetrahydrofolate:NADP+ oxidoreductase (THFOR2), EC 1.5.1.3, 1.5.1.4
   2 H+-c0 + 2 NADPH-c0 + Folate-c0 <=> 2 NADP-c0 + Tetrahydrofolate  (cytosol)
   Genes: NZ_KI912532_1_1502968_1502504

5. 5,6,7,8-tetrahydrofolate:NAD+ oxidoreductase (DHFR2i), EC 1.5.1.3, 1.5.1.4
   NAD-c0 + Tetrahydrofolate => H+-c0 + NADH-c0 + Dihydrofolate-c0  (cytosol)
   Genes: NZ_KI912532_1_1502968_1502504 Closed in the default model.

6. dihydrofolate:NADP+ oxidoreductase (DHFOR2), EC 1.5.1.3, 1.5.1.4
   NADP-c0 + Dihydrofolate-c0 => H+-c0 + NADPH-c0 + Folate-c0  (cytosol)
   Genes: NZ_KI912532_1_1502968_1502504 Closed in the default model.

7. formamidopyrimidine nucleoside triphosphate amidohydrolase (rxn03419_c0), EC 3.5.4.16
   H2O-c0 + Formamidopyrimidine nucleoside triphosphate-c0 <=> H+-c0 + Formate-c0 + 2,5-Diaminopyrimidine nucleoside triphosphate-c0  (cytosol)
   Genes: NZ_KI912532_1_3434275_3435048 or NZ_KI912532_1_389868_389116

8. 2,5-Diaminopyrimidine nucleoside triphosphate mutase (r0777), EC 3.5.4.16
   2,5-Diaminopyrimidine nucleoside triphosphate-c0 <=> 2,5-Diamino-6-(5'-triphosphoryl-3',4'-trihydroxy-2'-oxopentyl)- amino-4-oxopyrimidine-c0  (cytosol)
   Genes: NZ_KI912532_1_3434275_3435048 or NZ_KI912532_1_389868_389116

9. 2-Amino-4-hydroxy-6-(erythro-1,2,3-trihydroxypropyl) dihydropteridine triphosphate hydrolase (r0708), EC 3.5.4.16
   2,5-Diamino-6-(5'-triphosphoryl-3',4'-trihydroxy-2'-oxopentyl)- amino-4-oxopyrimidine-c0 => H2O-c0 + 7,8-Dihydroneopterin 3'-triphosphate-c0  (cytosol)
   Genes: NZ_KI912532_1_3434275_3435048 or NZ_KI912532_1_389868_389116

10. 2-Amino-4-hydroxy-6-(erythro-1,2,3-trihydroxypropyl) dihydropteridine triphosphate phosphohydrolase (alkaline optimum) (rxn03167_c0), EC 3.1.3.2, 3.1.3.1
   3 H2O-c0 + 7,8-Dihydroneopterin 3'-triphosphate-c0 => 3 Phosphate-c0 + 2 H+-c0 + Dihydroneopterin-c0  (cytosol)
   Genes: NZ_KI912532_1_2383182_2383916

11. 2-amino-4-hydroxy-6-(D-erythro-1,2,3-trihydroxypropyl)-7,8-dihydropteridine glycolaldehyde-lyase (rxn02504_c0), EC 4.1.2.25
   Dihydroneopterin-c0 => Glycolaldehyde-c0 + 6-hydroxymethyl dihydropterin-c0  (cytosol)

12. 2-amino-4-hydroxy-6-hydroxymethyl-7,8-dihydropteridine:4-aminobenzoate 2-amino-4-hydroxydihydropteridine-6-methenyltransferase (rxn02200_c0), EC 2.5.1.15
   ABEE-c0 + 6-hydroxymethyl dihydropterin-c0 => H2O-c0 + Dihydropteroate-c0  (cytosol)
   Genes: NZ_KI912532_1_26137_25334

13. 7,8-dihydropteroate:L-glutamate ligase (ADP-forming) (rxn01603_c0), EC 6.3.2.12
   ATP-c0 + L-Glutamate-c0 + Dihydropteroate-c0 => Phosphate-c0 + H+-c0 + ADP-c0 + Dihydrofolate-c0  (cytosol)
   Genes: NZ_KI912532_1_94190_92892

14. GTP 7,8-8,9-dihydrolase (GTPCI), EC 3.5.4.16
   H2O-c0 + GTP-c0 => 2 H+-c0 + Formate-c0 + 7,8-Dihydroneopterin 3'-triphosphate-c0  (cytosol)
   Genes: NZ_KI912532_1_3434275_3435048 or NZ_KI912532_1_389868_389116

15. GTP 8,9-hydrolase (rxn00302_c0), EC 3.5.4.16
   H2O-c0 + GTP-c0 => H+-c0 + Formamidopyrimidine nucleoside triphosphate-c0  (cytosol)
   Genes: NZ_KI912532_1_3434275_3435048 or NZ_KI912532_1_389868_389116

16. Glycerone phosphate phosphohydrolase (ALKP), EC 3.1.3.2
   H2O-c0 + Glycerone-phosphate-c0 => Phosphate-c0 + Glycerone-c0  (cytosol)
   Genes: NZ_KI912532_1_2383182_2383916

17. thiamin monophosphate phosphohydrolase (rxn01539_c0), EC 3.1.3.2
   H2O-c0 + Thiamine phosphate-c0 => Phosphate-c0 + Thiamin-c0  (cytosol)
   Genes: NZ_KI912532_1_2383182_2383916

18. alkaline phosphatase (rxn25123_c0), EC 3.1.3.2, 3.1.3.1
   H2O-c0 + ethylphosphate => Phosphate-c0 + Ethanol-c0  (cytosol)
   Genes: NZ_KI912532_1_2383182_2383916

19. 5,6,7,8-tetrahydrofolate:NAD+ oxidoreductase (THFOR1), EC 1.5.1.3, 1.5.1.4
   2 NAD-c0 + Tetrahydrofolate => 2 H+-c0 + 2 NADH-c0 + Folate-c0  (cytosol)
   Genes: NZ_KI912532_1_1502968_1502504 Closed in the default model.

20. 2-amino-4-hydroxy-6-hydroxymethyl-7,8-dihydropteridine-diphosphate:4-aminobenzoate 2-amino-4-hydroxydihydropteridine-6-methenyltransferase (rxn02201_c0), EC 2.5.1.15
   ABEE-c0 + 2-Amino-4-hydroxy-6-hydroxymethyl-7-8-dihydropteridinediphosphate-c0 => PPi-c0 + H+-c0 + Dihydropteroate-c0  (cytosol)
   Genes: NZ_KI912532_1_26137_25334